# Cardiolipin Biosynthesis CL(a-13:0/i-19:0/a-15:0/i-18:0)[rac] (SMP0467254)

Organism: Homo sapiens
Category: Metabolite Pathway / Metabolic

## Summary
Cardiolipin (CL) is an important component of the inner mitochondrial membrane where it constitutes about 20% of the total lipid composition. It is essential for the optimal function of numerous enzymes that are involved in mitochondrial energy metabolism (Wikipedia). Cardiolipin biosynthesis occurs mainly in the mitochondria, but there also exists an alternative synthesis route for CDP-diacylglycerol that takes place in the endoplasmic reticulum. This second route may supplement this pathway. All membrane-localized enzymes are coloured dark green in the image. First, dihydroxyacetone phosphate (or glycerone phosphate) from glycolysis is used by the cytosolic enzyme glycerol-3-phosphate dehydrogenase [NAD(+)] to synthesize sn-glycerol 3-phosphate. Second, the mitochondrial outer membrane enzyme glycerol-3-phosphate acyltransferase esterifies an acyl-group to the sn-1 position of sn-glycerol 3-phosphate to form 1-acyl-sn-glycerol 3-phosphate (lysophosphatidic acid or LPA). Third, the enzyme 1-acyl-sn-glycerol-3-phosphate acyltransferase converts LPA into phosphatidic acid (PA or 1,2-diacyl-sn-glycerol 3-phosphate) by esterifying an acyl-group to the sn-2 position of the glycerol backbone. PA is then transferred to the inner mitochondrial membrane to continue cardiolipin synthesis. Fourth, magnesium-dependent phosphatidate cytidylyltransferase catalyzes the conversion of PA into CDP-diacylglycerol. Fifth, CDP-diacylglycerol--glycerol-3-phosphate 3-phosphatidyltransferase synthesizes phosphatidylglycerophosphate (PGP). Sixth, phosphatidylglycerophosphatase and protein-tyrosine phosphatase dephosphorylates PGP to form phosphatidylglycerol (PG). Last, cardiolipin synthase catalyzes the synthesis of cardiolipin by transferring a phosphatidyl group from a second CDP-diacylglycerol to PG. It requires a divalent metal cation cofactor.

## References
PMID 16678169, PMID 21173190, PMID 22409430, PMID 18238778, PMID 24549054, PMID 7772607, PMID 14702039, PMID 17974005